Vitamin B6 metabolism in Escherichia coli (strain K12 / DH10B)
Subsystem of Path2Models BMID000000141304, a genome-scale metabolic model of Escherichia coli (strain K12 / DH10B). It holds 17 reactions and 9 genes.
The model assigns no subsystems; reactions are grouped by the KEGG pathway of their KEGG reaction, so a group may be only a fragment of its pathway. Arrows are two-way because the pipeline did not curate directions.

reaction | equation | compartment | EC | gene rule | PMID
Pyridoxamine-5'-phosphate:oxygen oxidoreductase (deaminating) | H2O + pyridoxamine 5'-phosphate(1-) + dioxygen <-> NH4(+) + pyridoxal 5'-phosphate + hydrogen peroxide | intracellular | 1.4.3.5 | ECDH10B_1772 | -
Pyridoxamine:oxygen oxidoreductase (deaminating) | H2O + dioxygen + pyridoxaminium(1+) <-> NH4(+) + hydrogen peroxide + pyridoxal | intracellular | 1.4.3.5 | ECDH10B_1772 | -
ATP:pyridoxal 5'-phosphotransferase | H(+) + pyridoxal 5'-phosphate + ADP <-> ATP + pyridoxal | intracellular | 2.7.1.35 | ECDH10B_1770 or ECDH10B_2583 | -
Pyridoxine:oxygen oxidoreductase (deaminating) | dioxygen + pyridoxine <-> hydrogen peroxide + pyridoxal | intracellular | 1.1.3.12, 1.4.3.5 | ECDH10B_1772 | -
Pyridoxine:NADP+ 4-oxidoreductase | H(+) + pyridoxal + NADPH <-> pyridoxine + NADP(+) | intracellular | 1.1.1.65 | ECDH10B_1772 | -
ATP:pyridoxine 5'-phosphotransferase | H(+) + pyridoxine 5'-phosphate(2-) + ADP <-> ATP + pyridoxine | intracellular | 2.7.1.-, 2.7.1.35 | ECDH10B_1770 or ECDH10B_2583 | -
pyridoxine-5'-phosphate phosphohydrolase | H2O + pyridoxine 5'-phosphate(2-) <-> pyridoxine + phosphate | intracellular | 3.1.3.74 | ECDH10B_1770 or ECDH10B_2583 | -
pyridoxal-5'-phosphate phosphohydrolase | pyridoxal + phosphate <-> pyridoxal 5'-phosphate + H2O | intracellular | 3.1.3.74 | ECDH10B_1770 or ECDH10B_2583 | -
Pyridoxine 5-phosphate:oxygen oxidoreductase | dioxygen + pyridoxine 5'-phosphate(2-) <-> pyridoxal 5'-phosphate + hydrogen peroxide | intracellular | 1.4.3.5 | ECDH10B_1772 | -
ATP:pyridoxal 5'-phosphotransferase | H(+) + pyridoxamine 5'-phosphate(1-) + ADP <-> ATP + pyridoxaminium(1+) | intracellular | 2.7.1.35 | ECDH10B_1770 or ECDH10B_2583 | -
pyridoxamine-5'-phosphate phosphohydrolase | H2O + pyridoxamine 5'-phosphate(1-) <-> pyridoxaminium(1+) + phosphate | intracellular | 3.1.3.74 | ECDH10B_1770 or ECDH10B_2583 | -
pyridoxine 5'-phosphate synthase | H(+) + 2 H2O + pyridoxine 5'-phosphate(2-) + phosphate <-> 3-ammonio-2-oxopropyl phosphate(1-) + 1-deoxy-D-xylulose 5-phosphate(2-) | intracellular | 2.6.99.2 | ECDH10B_2732 | -
O-Phospho-4-hydroxy-L-threonine phospho-lyase (adding water) | H2O + 4-(phosphonooxy)-L-threonine <-> 4-hydroxy-L-threonine + phosphate | intracellular | 4.2.3.1 | ECDH10B_0004 | -
NAD-dependent threonine 4-phosphate dehydrogenase | 2 H(+) + NADH(2-) + (2S)-2-amino-3-oxo-4-(phosphonatooxy)butanoate <-> 4-(phosphonooxy)-L-threonine + NAD(+) | intracellular | 1.1.1.262 | ECDH10B_0053 | -
4-phospho-D-erythronate:NAD+ 2-oxidoreductase | H(+) + NADH(2-) + (R)-3-hydroxy-2-oxo-4-(phosphonatoooxy)butanoate <-> 4-O-phosphonato-D-erythronate(3-) + NAD(+) | intracellular | 1.1.1.290 | ECDH10B_2482 | -
D-erythrose 4-phosphate:NAD+ oxidoreductase | H2O + D-erythrose 4-phosphate(2-) + NAD(+) <-> 2 H(+) + NADH(2-) + 4-O-phosphonato-D-erythronate(3-) | intracellular | 1.2.1.72 | ECDH10B_3102 | -
O-Phospho-4-hydroxy-L-threonine:2-oxoglutarate aminotransferase | 2-oxoglutarate + 4-(phosphonooxy)-L-threonine <-> (R)-3-hydroxy-2-oxo-4-(phosphonatoooxy)butanoate + L-glutamate | intracellular | 2.6.1.52 | ECDH10B_0977 | -